# De Novo Triacylglycerol Biosynthesis TG(i-20:0/13:0/i-12:0) (SMP0039913, PW040817)

Organism: Homo sapiens
Category: Metabolic

## Description
A triglyceride (TG, triacylglycerol, TAG, or triacylglyceride) is an ester derived from glycerol and three fatty acids. Triglycerides are the main constituents of body fat in humans and other animals, as well as vegetable fat. They are also present in the blood to enable the bidirectional transference of adipose fat and blood glucose from the liver, and are a major component of human skin oils. (Wikipedia) De novo biosynthesis of triglycerides is also known as the phosphatidic acid pathway, and it is mainly associated with the liver and adipose tissue. All membrane-localized enzymes are coloured dark green in the image. First, dihydroxyacetone phosphate (or glycerone phosphate) from glycolysis is used by the cytosolic enzyme glycerol-3-phosphate dehydrogenase [NAD(+)] to synthesize sn-glycerol 3-phosphate. Second, the mitochondrial outer membrane enzyme glycerol-3-phosphate acyltransferase esterifies an acyl-group to the sn-1 position of sn-glycerol 3-phosphate to form 1-acyl-sn-glycerol 3-phosphate (lysophosphatidic acid or LPA). The next three steps are localized to the endoplasmic reticulum membrane. The enzyme 1-acyl-sn-glycerol-3-phosphate acyltransferase converts LPA into phosphatidic acid (1,2-diacyl-sn-glycerol 3-phosphate) by esterifying an acyl-group to the sn-2 position of the glycerol backbone. Next, magnesium-dependent phosphatidate phosphatase catalyzes the conversion of phosphatidic acid into diacylglycerol. Last, the enzyme diacylglycerol O-acyltransferase synthesizes triacylglycerol from diacylglycerol and a fatty acyl-CoA.

## Reactions and transport
1. NADH + Dihydroxyacetone phosphate + Hydrogen Ion => NAD + Glycerol 3-phosphate; catalyst: Glycerol-3-phosphate dehydrogenase [NAD(+)], cytoplasmic (GPD1)
2. Isoeicosanoyl-CoA + Glycerol 3-phosphate => Coenzyme A + LPA(i-20:0/0:0); catalyst: Glycerol-3-phosphate acyltransferase 1, mitochondrial (GPAM)
3. LPA(i-20:0/0:0) + Tridecanoyl-CoA => Coenzyme A + PA(i-20:0/13:0); catalyst: 1-acyl-sn-glycerol-3-phosphate acyltransferase alpha (AGPAT1)
4. Water + PA(i-20:0/13:0) => DG(i-20:0/13:0/0:0) + Phosphate; catalyst: Phosphatidate phosphatase LPIN1 (LPIN1)
5. Isododecanoyl-CoA + DG(i-20:0/13:0/0:0) => Coenzyme A + TG(i-20:0/13:0/i-12:0); catalyst: Diacylglycerol O-acyltransferase 1 (DGAT1)

## Linked pathways
Glycolysis via Dihydroxyacetone phosphate

## Proteins
Glycerol-3-phosphate acyltransferase 1, mitochondrial (GPAM, Q9HCL2); Glycerol-3-phosphate dehydrogenase [NAD(+)], cytoplasmic (GPD1, P21695); 1-acyl-sn-glycerol-3-phosphate acyltransferase alpha (AGPAT1, Q99943); Diacylglycerol O-acyltransferase 1 (DGAT1, O75907); Phosphatidate phosphatase LPIN1 (LPIN1, Q14693)

## Metabolites
Coenzyme A; DG(i-20:0/13:0/0:0); Dihydroxyacetone phosphate; Glycerol 3-phosphate; Hydrogen Ion; Isododecanoyl-CoA; Isoeicosanoyl-CoA; LPA(i-20:0/0:0); NAD; NADH; PA(i-20:0/13:0); Phosphate; TG(i-20:0/13:0/i-12:0); Tridecanoyl-CoA; Water

## References
PMID 18238778, PMID 21873652, PMID 16214399, PMID 8944226, PMID 24549054, PMID 7772607, PMID 14702039, PMID 17974005